One subsystem of Lactobacillus pentosus MP-10 (Tjmoutinho/Lactobacillus), a genome-scale metabolic model of Lactiplantibacillus pentosus: 3 reactions and 2 genes.
The model file names no subsystems; reactions are grouped by the subsystem or pathway that their identifiers have in BiGG, VMH, KEGG or MetaCyc, so a group may be only a fragment of its pathway.

1. Acylamide aminohydrolase, EC 3.5.1.4
   H2O + Benzamide => NH3 + Benzoate  (cytosol)
   Genes: 1028490_._4_._peg_._648

2. rxn03721, EC 3.1.8.1
   H2O + DNTP <=> H+ + PNP + DETP  (cytosol)
   Genes: 1028490_._4_._peg_._929

3. rxn03837, EC 3.1.8.1
   H2O + Paraoxon <=> H+ + PNP + Diethylphosphoric acid  (cytosol)
   Genes: 1028490_._4_._peg_._929

Subsystem: Aminobenzoate degradation